A KEGG organism pathway
Organism: Pseudomonas aeruginosa PA1 (Prokaryotes > Bacteria > other Gammaproteobacteria > Pseudomonas) (part 8 of 11)
Genes are placed on KEGG's reference pathway by orthology. The organism may not use every step.

[Further reactions]
- (3R)-3-Hydroxyoctadecanoyl-[acyl-carrier protein] <=> (2E)-Octadecenoyl-[acp]. (3R)-3-Hydroxyoctadecanoyl-[acyl-carrier protein] <=> (2E)-Octadecenoyl-[acp] + H2O (R07764, EC 2.3.1.-, 4.2.1.-). Catalysed by 3-hydroxyacyl-[acyl-carrier-protein] dehydratase: PA1S_07185.
- (2E)-Octadecenoyl-[acp] <=> Octadecanoyl-[acyl-carrier protein]. (2E)-Octadecenoyl-[acp] + NADH + H+ <=> Octadecanoyl-[acyl-carrier protein] + NAD+ (R07765, EC 1.3.1.9). Catalysed by enoyl-[acyl-carrier protein] reductase I: PA1S_16930.
- Retinol <=> Retinal. Retinol + NAD+ <=> Retinal + NADH + H+ (R02124, EC 1.1.1.1). Catalysed by S-(hydroxymethyl)glutathione dehydrogenase / alcohol dehydrogenase: PA1S_07265; alcohol dehydrogenase, propanol-preferring: PA1S_29315.
- CoA <=> Acyl-carrier protein. CoA + Apo-[acyl-carrier protein] <=> Adenosine 3',5'-bisphosphate + Acyl-carrier protein (R01625, EC 2.7.8.7). Catalysed by enterobactin synthetase component D / holo-[acyl-carrier protein] synthase: PA1S_20075.
- Acyl-carrier protein <=> Pantetheine 4'-phosphate. Acyl-carrier protein + H2O <=> Pantetheine 4'-phosphate + Apo-[acyl-carrier protein] (R01623, EC 3.1.4.14). Catalysed by acyl carrier protein phosphodiesterase: PA1S_23655.
- Pantetheine 4'-phosphate <=> Dephospho-CoA. Dephospho-CoA + H2O <=> Pantetheine 4'-phosphate + AMP (R03036, EC 3.6.1.9). Catalysed by nucleoside triphosphate diphosphatase: PA1S_21745.
- Acetoacetyl-CoA <=> Acetoacetate. Succinyl-CoA + Acetoacetate <=> Succinate + Acetoacetyl-CoA (R00410, EC 2.8.3.5). Catalysed by 3-oxoacid CoA-transferase subunit A: PA1S_15700; 3-oxoacid CoA-transferase subunit B: PA1S_15695.
- Acetoacetyl-CoA <=> Acetoacetate. ATP + Acetoacetate + CoA <=> AMP + Diphosphate + Acetoacetyl-CoA (R01357, EC 6.2.1.16). Catalysed by acetoacetyl-CoA synthetase: PA1S_15710.
- Acetoacetyl-CoA <=> (S)-3-Hydroxybutanoyl-CoA. (S)-3-Hydroxybutanoyl-CoA + NADP+ <=> Acetoacetyl-CoA + NADPH + H+ (R01976, EC 1.1.1.157). Catalysed by 3-hydroxybutyryl-CoA dehydrogenase: PA1S_07460, PA1S_17875.
- (S)-3-Hydroxybutanoyl-CoA <=> (R)-3-Hydroxybutanoyl-CoA (R03276, EC 5.1.2.3). Catalysed by 3-hydroxyacyl-CoA dehydrogenase / enoyl-CoA hydratase / 3-hydroxybutyryl-CoA epimerase: PA1S_17320; 3-hydroxyacyl-CoA dehydrogenase / enoyl-CoA hydratase / 3-hydroxybutyryl-CoA epimerase / enoyl-CoA isomerase: fadB.
- (R)-3-Hydroxybutanoyl-CoA <=> Poly-beta-hydroxybutyrate. n (R)-3-Hydroxybutanoyl-CoA <=> Poly-beta-hydroxybutyrate + n CoA (R04254, EC 2.3.1.304). Catalysed by poly[(R)-3-hydroxyalkanoate] polymerase subunit PhaC: PA1S_27400, PA1S_27410.
- Crotonoyl-CoA <=> Butanoyl-CoA. Butanoyl-CoA + NAD+ <=> Crotonoyl-CoA + NADH + H+ (R01171, EC 1.3.1.44). Catalysed by enoyl-[acyl-carrier protein] reductase / trans-2-enoyl-CoA reductase (NAD+): PA1S_10645.
- 3-Oxopropanoate <=> beta-Alanine. L-Alanine + 3-Oxopropanoate <=> Pyruvate + beta-Alanine (R00907, EC 2.6.1.18). Catalysed by beta-alanine--pyruvate transaminase: PA1S_00700, PA1S_28720.
- Propanoyl-CoA <=> Propanoyl phosphate. Propanoyl-CoA + Orthophosphate <=> Propanoyl phosphate + CoA (R00921, EC 2.3.1.8). Catalysed by phosphate acetyltransferase: PA1S_22270.
- Propanoyl-CoA <=> 2-Methylacetoacetyl-CoA. Propanoyl-CoA + Acetyl-CoA <=> CoA + 2-Methylacetoacetyl-CoA (R00927, EC 2.3.1.16). Catalysed by acetyl-CoA acyltransferase: PA1S_08045, fadA, PA1S_10700.
- Propanoyl-CoA <=> Enzyme N6-(S-propyldihydrolipoyl)lysine. Propanoyl-CoA + Enzyme N6-(dihydrolipoyl)lysine <=> CoA + Enzyme N6-(S-propyldihydrolipoyl)lysine (R10998, EC 2.3.1.168). Catalysed by 2-oxoisovalerate dehydrogenase E2 component (dihydrolipoyl transacylase): PA1S_08240, PA1S_14375.
- 2,5-Dichloro-4-oxohex-2-enedioate <=> 2,5-Dichloro-carboxymethylenebut-2-en-4-olide. 2,5-Dichloro-carboxymethylenebut-2-en-4-olide + H2O <=> 2,5-Dichloro-4-oxohex-2-enedioate (R06835, EC 3.1.1.45). Catalysed by carboxymethylenebutenolidase: PA1S_12180.
- Fumarate <=> L-Aspartate. L-Aspartate <=> Fumarate + Ammonia (R00490, EC 4.3.1.1). Catalysed by aspartate ammonia-lyase: aspA (PA1S_29325).
- L-Glutamate <=> L-Glutamine. L-Glutamine + H2O <=> L-Glutamate + Ammonia (R00256, EC 3.5.1.2, 3.5.1.38, 6.3.5.5). Catalysed by glutaminase: PA1S_17825; carbamoyl-phosphate synthase large subunit: carB; carbamoyl-phosphate synthase small subunit: PA1S_25800; glutamin-(asparagin-)ase: PA1S_19220.
- 2-Oxoglutaramate <=> 2-Oxoglutarate. 2-Oxoglutaramate + H2O <=> 2-Oxoglutarate + Ammonia (R00269, EC 3.5.1.3). Catalysed by omega-amidase: PA1S_06070.
- L-Glutamate <=> D-Glutamate (R00260, EC 5.1.1.3). Catalysed by glutamate racemase: PA1S_25265.
- 2-Oxoglutarate <=> L-Glutamate. 2 L-Glutamate + NADP+ <=> L-Glutamine + 2-Oxoglutarate + NADPH + H+ (R00114, EC 1.4.1.13). Catalysed by glutamate synthase (NADPH) large chain: gltB; glutamate synthase (NADPH) small chain: PA1S_27295.
- L-Glutamate <=> (S)-1-Pyrroline-5-carboxylate. (S)-1-Pyrroline-5-carboxylate + NAD+ + 2 H2O <=> L-Glutamate + NADH + H+ (R00707, EC 1.2.1.88). Catalysed by RHH-type transcriptional regulator, proline utilization regulon repressor / proline dehydrogenase / delta 1-pyrroline-5-carboxylate dehydrogenase: PA1S_22745.
- 2-Oxoglutarate <=> L-Glutamate. L-Glutamate + NAD+ + H2O <=> 2-Oxoglutarate + Ammonia + NADH + H+ (R00243, EC 1.4.1.2). Catalysed by glutamate dehydrogenase: PA1S_10045.
- Glyoxylate <=> 2-Hydroxy-3-oxopropanoate. 2 Glyoxylate <=> 2-Hydroxy-3-oxopropanoate + CO2 (R00013, EC 4.1.1.47). Catalysed by tartronate-semialdehyde synthase: PA1S_18515.
- Glyoxylate <=> Glycolate. Glycolate + NADP+ <=> Glyoxylate + NADPH + H+ (R00465, EC 1.1.1.79). Catalysed by glyoxylate/hydroxypyruvate/2-ketogluconate reductase: PA1S_05350.
- (4R)-4-Hydroxy-2-oxoglutarate <=> L-erythro-4-Hydroxyglutamate. L-erythro-4-Hydroxyglutamate + 2-Oxoglutarate <=> (4R)-4-Hydroxy-2-oxoglutarate + L-Glutamate (R05052, EC 2.6.1.1). Catalysed by aspartate aminotransferase: PA1S_22090.
- L-erythro-4-Hydroxyglutamate <=> L-1-Pyrroline-3-hydroxy-5-carboxylate. L-1-Pyrroline-3-hydroxy-5-carboxylate + NAD+ + 2 H2O <=> L-erythro-4-Hydroxyglutamate + NADH + H+ (R04444, EC 1.2.1.88). Catalysed by RHH-type transcriptional regulator, proline utilization regulon repressor / proline dehydrogenase / delta 1-pyrroline-5-carboxylate dehydrogenase: PA1S_22745.
- L-erythro-4-Hydroxyglutamate <=> L-1-Pyrroline-3-hydroxy-5-carboxylate. L-1-Pyrroline-3-hydroxy-5-carboxylate + NADP+ + 2 H2O <=> L-erythro-4-Hydroxyglutamate + NADPH + H+ (R04445, EC 1.2.1.88). Catalysed by RHH-type transcriptional regulator, proline utilization regulon repressor / proline dehydrogenase / delta 1-pyrroline-5-carboxylate dehydrogenase: PA1S_22745.
- L-erythro-4-Hydroxyglutamate <=> L-4-Hydroxyglutamate semialdehyde. L-erythro-4-Hydroxyglutamate + NADH + H+ <=> L-4-Hydroxyglutamate semialdehyde + NAD+ + H2O (R05051, EC 1.2.1.88). Catalysed by RHH-type transcriptional regulator, proline utilization regulon repressor / proline dehydrogenase / delta 1-pyrroline-5-carboxylate dehydrogenase: PA1S_22745.
- Glyoxylate <=> Glycolate. Glycolate + Acceptor <=> Glyoxylate + Reduced acceptor (R00476, EC 1.1.99.14). Catalysed by glycolate dehydrogenase FAD-linked subunit: PA1S_28930; glycolate dehydrogenase FAD-binding subunit: PA1S_28925; glycolate dehydrogenase iron-sulfur subunit: glcF.
- Pyridoxine <=> Pyridoxine phosphate. ATP + Pyridoxine <=> ADP + Pyridoxine phosphate (R01909, EC 2.7.1.35). Catalysed by pyridoxine kinase: PA1S_29770.
- Hydroxypyruvate <=> 2-Hydroxy-3-oxopropanoate (R01394, EC 5.3.1.22). Catalysed by hydroxypyruvate isomerase: PA1S_18520.
- Glycine <=> L-Threonine. L-Threonine <=> Glycine + Acetaldehyde (R00751, EC 4.1.2.48). Catalysed by threonine aldolase: PA1S_21930, PA1S_29245.
- Glycine <=> Hydrogen cyanide. Glycine + 2 Acceptor <=> Hydrogen cyanide + CO2 + 2 Reduced acceptor (R05704, EC 1.4.99.5). Catalysed by hydrogen cyanide synthase HcnA: PA1S_14765; hydrogen cyanide synthase HcnB: PA1S_14760; hydrogen cyanide synthase HcnC: PA1S_14755.
- Ammonia <=> Hydroxylamine. Ammonia + NAD+ + H2O <=> Hydroxylamine + NADH + H+ (R00143, EC 1.7.99.1). Catalysed by nitrite reductase (NO-forming) / hydroxylamine reductase: PA1S_02620.
- Ammonia <=> Carbamoyl phosphate. ATP + Ammonia + HCO3- <=> ADP + Carbamoyl phosphate + H2O (R00150, EC 2.7.2.2). Catalysed by carbamate kinase: PA1S_28005.
- Oxaloacetate <=> Pyruvate. Oxaloacetate <=> Pyruvate + CO2 (R00217, EC 4.1.1.112). Catalysed by oxaloacetate decarboxylase: PA1S_26460.
- Pyruvate <=> (S)-Lactate. (S)-Lactate + 2 Ferricytochrome c <=> Pyruvate + 2 Ferrocytochrome c + 2 H+ (R00196, EC 1.1.2.3). Catalysed by L-lactate dehydrogenase (cytochrome): lldD (PA1S_13710), lldD (PA1S_25865).
- Acetate <=> Acetyl-CoA. ATP + Acetate + CoA <=> ADP + Acetyl-CoA + Orthophosphate (R00229, EC 6.2.1.13). Catalysed by acetate---CoA ligase (ADP-forming): PA1S_20875, PA1S_27000.
- Acetate <=> Acetyl adenylate. ATP + Acetate <=> Diphosphate + Acetyl adenylate (R00316, EC 6.2.1.1). Catalysed by acetyl-CoA synthetase: PA1S_12860, PA1S_22005, PA1S_25665.
- Acetyl adenylate <=> Acetyl-CoA. Acetyl adenylate + CoA <=> AMP + Acetyl-CoA (R00236, EC 6.2.1.1). Catalysed by acetyl-CoA synthetase: PA1S_12860, PA1S_22005, PA1S_25665.
- Acetaldehyde <=> Acetate. Acetaldehyde + NAD+ + H2O <=> Acetate + NADH + H+ (R00710, EC 1.2.1.3). Catalysed by aldehyde dehydrogenase (NAD+): PA1S_26595; alcohol / (R,R)-butanediol / aldehyde dehydrogenase: PA1S_15115.
- Acetaldehyde <=> Acetate. Acetaldehyde + NADP+ + H2O <=> Acetate + NADPH + H+ (R00711, EC 1.2.1.-). Catalysed by aldehyde dehydrogenase: PA1S_04720, PA1S_15775.
- Acetaldehyde <=> Phosphonoacetaldehyde. Phosphonoacetaldehyde + H2O <=> Acetaldehyde + Orthophosphate (R00747, EC 3.11.1.1). Catalysed by phosphonoacetaldehyde hydrolase: PA1S_19350.
- Methylphosphonate <=> alpha-D-Ribose 1-methylphosphonate 5-triphosphate. ATP + Methylphosphonate <=> alpha-D-Ribose 1-methylphosphonate 5-triphosphate + Adenine (R10185, EC 2.7.8.37). Catalysed by alpha-D-ribose 1-methylphosphonate 5-triphosphate synthase subunit PhnL: PA1S_08450; alpha-D-ribose 1-methylphosphonate 5-triphosphate synthase subunit PhnI: PA1S_08435; alpha-D-ribose 1-methylphosphonate 5-triphosphate synthase subunit PhnH: PA1S_08430; alpha-D-ribose 1-methylphosphonate 5-triphosphate synthase subunit PhnG: PA1S_08425.
- alpha-D-Ribose 1-methylphosphonate 5-triphosphate <=> alpha-D-Ribose 1-methylphosphonate 5-phosphate. alpha-D-Ribose 1-methylphosphonate 5-triphosphate + H2O <=> alpha-D-Ribose 1-methylphosphonate 5-phosphate + Diphosphate (R10186, EC 3.6.1.63). Catalysed by alpha-D-ribose 1-methylphosphonate 5-triphosphate diphosphatase: PA1S_08455.
- alpha-D-Ribose 1-methylphosphonate 5-phosphate <=> alpha-D-Ribose 1,2-cyclic phosphate 5-phosphate. alpha-D-Ribose 1-methylphosphonate 5-phosphate + S-Adenosyl-L-methionine + Reduced acceptor <=> alpha-D-Ribose 1,2-cyclic phosphate 5-phosphate + Methane + L-Methionine + 5'-Deoxyadenosine + Acceptor (R10204, EC 4.7.1.1). Catalysed by alpha-D-ribose 1-methylphosphonate 5-phosphate C-P lyase: PA1S_08440.
- alpha-D-Ribose 1,2-cyclic phosphate 5-phosphate <=> D-Ribose 1,5-bisphosphate. alpha-D-Ribose 1,2-cyclic phosphate 5-phosphate + H2O <=> D-Ribose 1,5-bisphosphate (R10205, EC 3.1.4.55). Catalysed by phosphoribosyl 1,2-cyclic phosphate phosphodiesterase: PA1S_08465.
- D-Ribose 1,5-bisphosphate <=> 5-Phospho-alpha-D-ribose 1-diphosphate. D-Ribose 1,5-bisphosphate + ATP <=> 5-Phospho-alpha-D-ribose 1-diphosphate + ADP (R06836, EC 2.7.4.23). Catalysed by ribose 1,5-bisphosphokinase: PA1S_08460.
- (R)-Lactate <=> Methylglyoxal. (R)-Lactate <=> Methylglyoxal + H2O (R09796, EC 4.2.1.130). Catalysed by D-lactate dehydratase / protein deglycase: PA1S_20210.
- Acetyl phosphate <=> Acetate. Acetyl phosphate + H2O <=> Acetate + Orthophosphate (R00317, EC 3.6.1.7). Catalysed by acylphosphatase: PA1S_21640.
- Pyruvate <=> Acetyl-CoA. Pyruvate + CoA + NAD+ <=> Acetyl-CoA + CO2 + NADH + H+ (R00209, EC 1.2.1.104). Catalysed by pyruvate dehydrogenase E1 component: aceE (PA1S_27195); dihydrolipoyl dehydrogenase: PA1S_14370, PA1S_18080, PA1S_26250; pyruvate dehydrogenase E2 component (dihydrolipoyllysine-residue acetyltransferase): PA1S_04060, PA1S_27200.
- Pyruvate <=> (R)-Lactate. (R)-Lactate + Acceptor <=> Pyruvate + Reduced acceptor (R00297, EC 1.1.99.6). Catalysed by D-lactate dehydrogenase: PA1S_25870.
- Pyruvate <=> (R)-Lactate. (R)-Lactate + NAD+ <=> Pyruvate + NADH + H+ (R00704, EC 1.1.1.28). Catalysed by D-lactate dehydrogenase: PA1S_21785.
- Pyruvate <=> L-Cysteine. L-Cysteine + H2O <=> Hydrogen sulfide + Pyruvate + Ammonia (R00782, EC 4.4.1.1, 4.4.1.28). Catalysed by cystathionine gamma-lyase: PA1S_02030; L-cysteine desulfidase: PA1S_20645.
- L-Cystine <=> Thiocysteine. L-Cystine + H2O <=> Pyruvate + Ammonia + Thiocysteine (R02408, EC 4.4.1.1). Catalysed by cystathionine gamma-lyase: PA1S_02030.
- L-Cysteate <=> 3-Sulfopyruvate. L-Cysteate + 2-Oxoglutarate <=> 3-Sulfopyruvate + L-Glutamate (R02433, EC 2.6.1.1). Catalysed by aspartate aminotransferase: PA1S_22090.
- D-Alanine <=> D-Alanyl-D-alanine. ATP + 2 D-Alanine <=> ADP + Orthophosphate + D-Alanyl-D-alanine (R01150, EC 6.3.2.4). Catalysed by D-alanine-D-alanine ligase: PA1S_03815, PA1S_23950.
- Pyruvate <=> Mercaptopyruvate. Mercaptopyruvate + Thioredoxin <=> Hydrogen sulfide + Pyruvate + Thioredoxin disulfide (R03105, EC 2.8.1.2). Catalysed by thiosulfate/3-mercaptopyruvate sulfurtransferase: PA1S_19445, PA1S_26890.
- Pyruvate <=> Acetate. Pyruvate + Ubiquinone + H2O <=> Acetate + Ubiquinol + CO2 (R03145, EC 1.2.5.1). Catalysed by pyruvate dehydrogenase (quinone): PA1S_15175, PA1S_28640.
- 3-Sulfinylpyruvate <=> 3-Sulfino-L-alanine. 3-Sulfino-L-alanine + 2-Oxoglutarate <=> 3-Sulfinylpyruvate + L-Glutamate (R02619, EC 2.6.1.1). Catalysed by aspartate aminotransferase: PA1S_22090.
- L-Cysteine + [Enzyme]-cysteine <=> [Enzyme]-S-sulfanylcysteine. [Enzyme]-cysteine + L-Cysteine <=> [Enzyme]-S-sulfanylcysteine + L-Alanine (R07460, EC 2.8.1.7). Catalysed by cysteine desulfurase: PA1S_05985, PA1S_15375.
- Mercaptopyruvate <=> L-Cysteine. L-Cysteine + 2-Oxoglutarate <=> Mercaptopyruvate + Glutamate (R00896, EC 2.6.1.1). Catalysed by aspartate aminotransferase: PA1S_22090.
- Phosphoenolpyruvate <=> Pyruvate. Nucleoside triphosphate + Pyruvate <=> NDP + Phosphoenolpyruvate (R02320, EC 2.7.1.40). Catalysed by pyruvate kinase: PA1S_18535, PA1S_23535.
- Oxaloacetate <=> L-Aspartate. L-Aspartate + H2O + Oxygen <=> Oxaloacetate + Ammonia + Hydrogen peroxide (R00357, EC 1.4.3.16). Catalysed by L-aspartate oxidase: PA1S_22850.
- Glyoxylate <=> Glycolate. Glycolate + NAD+ <=> Glyoxylate + NADH + H+ (R00717, EC 1.1.1.29). Catalysed by glycerate dehydrogenase: PA1S_25075.
- 2-Oxoglutarate <=> Succinyl-CoA. 2-Oxoglutarate + CoA + NAD+ <=> Succinyl-CoA + CO2 + NADH + H+ (R08549, EC 1.2.1.105). Catalysed by 2-oxoglutarate dehydrogenase E1 component: PA1S_18090; dihydrolipoyl dehydrogenase: PA1S_14370, PA1S_18080, PA1S_26250; 2-oxoglutarate dehydrogenase E2 component (dihydrolipoamide succinyltransferase): PA1S_18085.
- D-Glutamate <=> D-Glutamine. D-Glutamine + H2O <=> D-Glutamate + Ammonia (R01579, EC 3.5.1.2, 3.5.1.38). Catalysed by glutaminase: PA1S_17825; glutamin-(asparagin-)ase: PA1S_19220.
- (3S)-Citramalyl-CoA <=> Itaconyl-CoA. (3S)-Citramalyl-CoA <=> Itaconyl-CoA + H2O (R02491, EC 4.2.1.56). Catalysed by itaconyl-CoA hydratase / mesaconyl-C4 CoA hydratase: PA1S_22050.
- (3S)-Citramalyl-CoA <=> (S)-2-Methylmalate. Succinyl-CoA + (S)-2-Methylmalate <=> Succinate + (3S)-Citramalyl-CoA (R03154, EC 2.8.3.22). Catalysed by itaconate CoA-transferase: PA1S_22030.
- Long-chain acyl-[acyl-carrier protein] <=> 5'-Methylthioadenosine. Acyl-[acyl-carrier protein] + S-Adenosyl-L-methionine <=> Acyl-carrier protein + 5'-Methylthioadenosine + N-Acyl-L-homoserine lactone (R08940, EC 2.3.1.184). Catalysed by acyl homoserine lactone synthase: PA1S_07935.
- 5'-Methylthioadenosine <=> 5'-S-Methyl-5'-thioinosine. 5'-Methylthioadenosine + H2O <=> 5'-S-Methyl-5'-thioinosine + Ammonia (R09660, EC 3.5.4.31). Catalysed by 5-methylthioadenosine/S-adenosylhomocysteine deaminase: PA1S_09530.
- 5'-S-Methyl-5'-thioinosine <=> S-Methyl-5-thio-D-ribose 1-phosphate. 5'-S-Methyl-5'-thioinosine + Orthophosphate <=> Hypoxanthine + S-Methyl-5-thio-D-ribose 1-phosphate (R09668, EC 2.4.2.44). Catalysed by 5'-methylthioinosine phosphorylase: PA1S_10370.
- Succinate semialdehyde <=> 2,4-Dihydroxyhept-2-enedioate. Succinate semialdehyde + Pyruvate <=> 2,4-Dihydroxyhept-2-enedioate (R01647, EC 4.1.2.52). Catalysed by 4-hydroxy-2-oxoheptanedioate aldolase: PA1S_04180.
- 2-Methylpropanoyl-CoA <=> 2-Methylprop-2-enoyl-CoA. 2-Methylpropanoyl-CoA + Acceptor <=> 2-Methylprop-2-enoyl-CoA + Reduced acceptor (R02661, EC 1.3.8.1, 1.3.8.7). Catalysed by butyryl-CoA dehydrogenase: PA1S_12875; acyl-CoA dehydrogenase: PA1S_12885, PA1S_14610, PA1S_18350, PA1S_22045, PA1S_27005, PA1S_27085.
- 2-Methylprop-2-enoyl-CoA <=> (S)-3-Hydroxyisobutyryl-CoA. 2-Methylprop-2-enoyl-CoA + H2O <=> (S)-3-Hydroxyisobutyryl-CoA (R04224, EC 4.2.1.17). Catalysed by enoyl-CoA hydratase: PA1S_07455, PA1S_17870; 3-hydroxyacyl-CoA dehydrogenase / enoyl-CoA hydratase / 3-hydroxybutyryl-CoA epimerase: PA1S_17320; 3-hydroxyacyl-CoA dehydrogenase / enoyl-CoA hydratase / 3-hydroxybutyryl-CoA epimerase / enoyl-CoA isomerase: fadB.
- (S)-3-Hydroxyisobutyrate <=> (S)-Methylmalonate semialdehyde. (S)-3-Hydroxyisobutyrate + NAD+ <=> (S)-Methylmalonate semialdehyde + NADH + H+ (R05066, EC 1.1.1.31). Catalysed by 3-hydroxyisobutyrate dehydrogenase: PA1S_07570.
- (S)-Methylmalonate semialdehyde <=> Propanoyl-CoA. (S)-Methylmalonate semialdehyde + CoA + NAD+ <=> Propanoyl-CoA + CO2 + NADH + H+ (R00935, EC 1.2.1.27). Catalysed by malonate-semialdehyde dehydrogenase (acetylating) / methylmalonate-semialdehyde dehydrogenase: PA1S_00690, PA1S_07565, PA1S_22925.
- (S)-Methylmalonate semialdehyde <=> Methylmalonate. (S)-Methylmalonate semialdehyde + NAD+ + H2O <=> Methylmalonate + NADH + H+ (R03869, EC 1.2.1.3). Catalysed by aldehyde dehydrogenase (NAD+): PA1S_26595.
- (S)-Methylmalonate semialdehyde <=> L-3-Aminoisobutanoate. L-Alanine + (S)-Methylmalonate semialdehyde <=> Pyruvate + L-3-Aminoisobutanoate (R04187, EC 2.6.1.18). Catalysed by beta-alanine--pyruvate transaminase: PA1S_00700, PA1S_28720.
- 2-Methylpropanoyl-CoA <=> [Dihydrolipoyllysine-residue (2-methylpropanoyl)transferase] S-(2-methylpropanoyl)dihydrolipoyllysine. 2-Methylpropanoyl-CoA + Enzyme N6-(dihydrolipoyl)lysine <=> CoA + [Dihydrolipoyllysine-residue (2-methylpropanoyl)transferase] S-(2-methylpropanoyl)dihydrolipoyllysine (R02662, EC 2.3.1.168). Catalysed by 2-oxoisovalerate dehydrogenase E2 component (dihydrolipoyl transacylase): PA1S_08240, PA1S_14375.
- D-Phenylalanine <=> Phenylpyruvate. D-Phenylalanine + H2O + Quinone <=> Phenylpyruvate + Ammonia + Hydroquinone (R01374, EC 1.4.5.1). Catalysed by D-amino-acid dehydrogenase: PA1S_27540, PA1S_28675.
- Phenylpyruvate <=> 2-Hydroxyphenylacetate. Phenylpyruvate + Oxygen <=> 2-Hydroxyphenylacetate + CO2 (R01372, EC 1.13.11.27). Catalysed by 4-hydroxyphenylpyruvate dioxygenase: PA1S_22115.
- 2-Phenylacetamide <=> Phenylacetic acid. 2-Phenylacetamide + H2O <=> Phenylacetic acid + Ammonia (R02540, EC 3.5.1.4). Catalysed by amidase: PA1S_01045, PA1S_04005, amiE (PA1S_08515), PA1S_23080, PA1S_23600.
- Phenylacetic acid <=> Phenylacetaldehyde. Phenylacetaldehyde + NAD+ + H2O <=> Phenylacetic acid + NADH + H+ (R02536, EC 1.2.1.39). Catalysed by phenylacetaldehyde dehydrogenase: PA1S_04465.
- 2,5-Dihydroxybenzoate <=> Maleylpyruvate. 2,5-Dihydroxybenzoate + Oxygen <=> Maleylpyruvate (R02656, EC 1.13.11.4). Catalysed by gentisate 1,2-dioxygenase: PA1S_13290.
- 3-Fumarylpyruvate <=> Fumarate + Pyruvate. 3-Fumarylpyruvate + H2O <=> Fumarate + Pyruvate (R01085, EC 3.7.1.20). Catalysed by fumarylpyruvate hydrolase: PA1S_13285.
- L-Phenylalanine <=> N-Acetyl-L-phenylalanine. Acetyl-CoA + L-Phenylalanine <=> CoA + N-Acetyl-L-phenylalanine (R00693, EC 2.3.1.53). Catalysed by L-phenylalanine/L-methionine N-acetyltransferase: PA1S_19040.
- L-Phenylalanine <=> L-Tyrosine. Tetrahydrobiopterin + L-Phenylalanine + Oxygen <=> Dihydrobiopterin + L-Tyrosine + H2O (R01795, EC 1.14.16.1). Catalysed by phenylalanine-4-hydroxylase: phhA (PA1S_22080).
- 4-Hydroxyphenylacetaldehyde <=> 4-Hydroxyphenylacetate. 4-Hydroxyphenylacetaldehyde + NAD+ + H2O <=> 4-Hydroxyphenylacetate + NADH + H+ (R02695, EC 1.2.1.39). Catalysed by phenylacetaldehyde dehydrogenase: PA1S_04465.
- 4-Hydroxyphenylacetate <=> 3,4-Dihydroxyphenylacetate. 4-Hydroxyphenylacetate + Oxygen + NADH + H+ <=> 3,4-Dihydroxyphenylacetate + NAD+ + H2O (R02698, EC 1.14.14.9). Catalysed by 4-hydroxyphenylacetate 3-monooxygenase: PA1S_04375; flavin reductase (NADH): PA1S_04370.
- Mandelonitrile <=> Prunasin. Prunasin + H2O <=> Mandelonitrile + D-Glucose (R02558, EC 3.2.1.21). Catalysed by beta-glucosidase: PA1S_17375.
- Prunasin <=> Amygdalin. Prunasin + D-Glucose <=> Amygdalin + H2O (R02985, EC 3.2.1.21). Catalysed by beta-glucosidase: PA1S_17375.
- Quercetin <=> Isoquercitrin. Isoquercitrin + H2O <=> Quercetin + beta-D-Glucose (R13065, EC 3.2.1.21). Catalysed by beta-glucosidase: PA1S_17375.
- Itaconate <=> Itaconyl-CoA. ATP + Itaconate + CoA <=> ADP + Orthophosphate + Itaconyl-CoA (R02404, EC 6.2.1.5). Catalysed by succinyl-CoA synthetase alpha subunit: PA1S_18070; succinyl-CoA synthetase beta subunit: sucC.
- Itaconate <=> Itaconyl-CoA. Succinyl-CoA + Itaconate <=> Succinate + Itaconyl-CoA (R02407, EC 2.8.3.-). Catalysed by itaconate CoA-transferase: PA1S_22030.
- GTP <=> GMP. GTP + H2O <=> GMP + Diphosphate (R00426, EC 3.6.1.9). Catalysed by nucleoside triphosphate diphosphatase: PA1S_21745.
- GTP <=> Guanosine 3'-diphosphate 5'-triphosphate. ATP + GTP <=> AMP + Guanosine 3'-diphosphate 5'-triphosphate (R00429, EC 2.7.6.5). Catalysed by GTP pyrophosphokinase: relA (PA1S_21750); GTP diphosphokinase / guanosine-3',5'-bis(diphosphate) 3'-diphosphatase: PA1S_28845.
- Guanosine 3'-diphosphate 5'-triphosphate <=> Guanosine 3',5'-bis(diphosphate). Guanosine 3'-diphosphate 5'-triphosphate + H2O <=> Guanosine 3',5'-bis(diphosphate) + Orthophosphate (R03409, EC 3.6.1.11, 3.6.1.40). Catalysed by exopolyphosphatase / guanosine-5'-triphosphate,3'-diphosphate pyrophosphatase: PA1S_28350.
- Guanosine 3',5'-bis(diphosphate) <=> GDP. Guanosine 3',5'-bis(diphosphate) + H2O <=> GDP + Diphosphate (R00336, EC 3.1.7.2). Catalysed by GTP diphosphokinase / guanosine-3',5'-bis(diphosphate) 3'-diphosphatase: PA1S_28845.
- GDP <=> GTP. GTP + Pyruvate <=> GDP + Phosphoenolpyruvate (R00430, EC 2.7.1.40). Catalysed by pyruvate kinase: PA1S_18535, PA1S_23535.
- GTP <=> 3',5'-Cyclic GMP. GTP <=> 3',5'-Cyclic GMP + Diphosphate (R00434, EC 4.6.1.1). Catalysed by adenylate cyclase: PA1S_09290; adenylate cyclase, class 1: PA1S_28515.
- Guanine <=> GMP. GMP + Diphosphate <=> Guanine + 5-Phospho-alpha-D-ribose 1-diphosphate (R01229, EC 2.4.2.22, 2.4.2.8). Catalysed by hypoxanthine phosphoribosyltransferase: PA1S_25180; xanthine phosphoribosyltransferase: PA1S_28645.
- Xanthine <=> Xanthosine 5'-phosphate. Xanthosine 5'-phosphate + Diphosphate <=> Xanthine + 5-Phospho-alpha-D-ribose 1-diphosphate (R02142, EC 2.4.2.22, 2.4.2.8). Catalysed by hypoxanthine phosphoribosyltransferase: PA1S_25180; xanthine phosphoribosyltransferase: PA1S_28645.
- Xanthosine 5'-phosphate <=> Xanthosine. Xanthosine 5'-phosphate + H2O <=> Xanthosine + Orthophosphate (R02719, EC 3.1.3.5). Catalysed by 5'/3'-nucleotidase: PA1S_07285.
- Xanthosine <=> Xanthine. Xanthosine + Orthophosphate <=> Xanthine + alpha-D-Ribose 1-phosphate (R02297, EC 2.4.2.1). Catalysed by purine/pyrimidine-nucleoside phosphorylase: PA1S_18150.
- dGTP <=> dGMP. dGTP + H2O <=> dGMP + Diphosphate (R01855, EC 3.6.1.-). Catalysed by XTP/dITP diphosphohydrolase: PA1S_01960.
- dGTP <=> Deoxyguanosine. dGTP + H2O <=> Deoxyguanosine + Triphosphate (R01856, EC 3.1.5.1). Catalysed by dGTPase: PA1S_10170, PA1S_20265.
- Deoxyguanosine <=> dGMP. dGMP + H2O <=> Deoxyguanosine + Orthophosphate (R01968, EC 3.1.3.5). Catalysed by 5'/3'-nucleotidase: PA1S_07285.
- GTP <=> dGTP. GTP + Formate <=> dGTP + CO2 + H2O (R11633, EC 1.1.98.6). Catalysed by ribonucleoside-triphosphate reductase (formate): PA1S_16330.
- Dihydrofolate <=> Folate. Dihydrofolate + NAD+ <=> Folate + NADH + H+ (R02235, EC 1.5.1.3). Catalysed by dihydrofolate reductase: PA1S_01770.
- Folate <=> Tetrahydrofolate. Tetrahydrofolate + 2 NAD+ <=> Folate + 2 NADH + 2 H+ (R00937, EC 1.5.1.3). Catalysed by dihydrofolate reductase: PA1S_01770.
- Tetrahydrofolate <=> 10-Formyltetrahydrofolate. 10-Formyltetrahydrofolate + H2O <=> Formate + Tetrahydrofolate (R00944, EC 3.5.1.10). Catalysed by formyltetrahydrofolate deformylase: PA1S_23460, PA1S_29280.
- Folinic acid <=> 5,10-Methenyltetrahydrofolate. ATP + Folinic acid + H+ <=> ADP + Orthophosphate + 5,10-Methenyltetrahydrofolate (R02301, EC 6.3.3.2). Catalysed by 5-formyltetrahydrofolate cyclo-ligase: PA1S_28285.
- Tetrahydrofolate <=> 10-Formyltetrahydrofolate. L-Methionyl-tRNA + 10-Formyltetrahydrofolate <=> Tetrahydrofolate + N-Formylmethionyl-tRNA (R03940, EC 2.1.2.9). Catalysed by methionyl-tRNA formyltransferase: fmt (PA1S_00090).
- Tetrahydrofolate <=> 5,10-Methenyltetrahydrofolate. 5'-Phosphoribosylglycinamide + 5,10-Methenyltetrahydrofolate + H2O <=> 5'-Phosphoribosyl-N-formylglycinamide + Tetrahydrofolate (R04326, EC 2.1.2.2). Catalysed by phosphoribosylglycinamide formyltransferase 1: PA1S_21695.
- Folate <=> Tetrahydrofolate. Tetrahydrofolate + 2 NADP+ <=> Folate + 2 NADPH + 2 H+ (R00940, EC 1.5.1.3). Catalysed by dihydrofolate reductase: PA1S_01770.
- Dihydrofolate <=> Folate. Dihydrofolate + NADP+ <=> Folate + NADPH + H+ (R02236, EC 1.5.1.3). Catalysed by dihydrofolate reductase: PA1S_01770.
- L-Methionine <=> Methanethiol. O-Acetyl-L-homoserine + Methanethiol <=> L-Methionine + Acetate (R00651, EC 2.5.1.49). Catalysed by O-acetylhomoserine (thiol)-lyase: PA1S_27245.
- Thiosulfate <=> Sulfite. Thiosulfate + Cyanide ion <=> Sulfite + Thiocyanate (R01931, EC 2.8.1.1). Catalysed by thiosulfate/3-mercaptopyruvate sulfurtransferase: PA1S_19445, PA1S_26890; thiosulfate sulfurtransferase: PA1S_02985.
- P1,P4-Bis(5'-adenosyl)tetraphosphate <=> ADP. P1,P4-Bis(5'-adenosyl)tetraphosphate + H2O <=> 2 ADP (R00125, EC 3.6.1.41). Catalysed by bis(5'-nucleosyl)-tetraphosphatase (symmetrical): PA1S_02990.
- AMP <=> Adenine. AMP + H2O <=> Adenine + D-Ribose 5-phosphate (R00182, EC 3.2.2.4). Catalysed by AMP nucleosidase: PA1S_04975; pyrimidine/purine-5'-nucleotide nucleosidase: PA1S_04245.

The pathway described above: Metabolic pathways - Pseudomonas aeruginosa PA1
KEGG pathway paep01100
